One subsystem of Th2_Cell_SpecificModel (HelikarLab/COMO), a genome-scale metabolic model of Homo sapiens: 75 reactions and 47 genes.

1. Alcohol Dehydrogenase (Methanol), EC 1.1.1.1
   Methanol + NAD+ ⇌ Formaldehyde + H+ + NADH  (cytoplasm)
   Genes: ADH1A or ADH7 or ADH6 or ((ADH1B) and (ADH1A)) or ((ADH1B) and (ADH1C)) or ADH5 or ADH4 or ((ADH1C) and (ADH1A)) or ADH1B or ADHFE1 or PTGR3 or ADH1C

2. Fldact, EC 3.2.1.18
   Formaldehyde + 5,6,7,8-Tetrahydrofolate → H2O + 5,10-Methylenetetrahydrofolate  (cytoplasm)
   Note: taken from adipocyte model

3. S- (Hydroxymethyl)Glutathione Synthase, EC 4.4.1.22
   Formaldehyde + Reduced Glutathione ⇌ Hydroxymethylglutathione  (cytoplasm)

4. S- (Hydroxymethyl)Glutathione Dehydrogenase, EC 1.1.1.284
   Hydroxymethylglutathione + NAD+ ⇌ S-Formylglutathionate + H+ + NADH  (cytoplasm)
   Genes: ADH5

5. Band Membrane Protein-Methyltransferase
   S-Adenosyl-L-Methionine + Band Membrane Protein (Universal, Erythrocyte --> 2.1,3,4.1) ⇌ S-Adenosyl-L-Homocysteine + Band Membrane Protein (Methylated, Universal, Erythrocyte -> 2.1,3,4.1) + H+  (cytoplasm)
   Note: taken from RBC model

6. Catalase A, Peroxisomal, EC 1.11.1.6
   2 Hydrogen Peroxide → 2 H2O + Oxygen  (peroxisome)
   Genes: CAT

7. Carboxylic Acid Dissociation, EC 4.2.1.1
   CO2 + H2O → H+ + Bicarbonate  (mitochondrion)
   Genes: CA5A or CA5B

8. HMR 5409, EC 3.1.1.13
   Carbonic Acid → H+ + Bicarbonate  (extracellular)

9. Oxaloacetate Decarboxylase, EC 1.1.1.38, 1.1.1.40, 4.1.1.3
   H+ + Oxaloacetate → CO2 + Pyruvate  (cytoplasm)

10. Inorganic Diphosphatase, Nuclear, EC 3.6.1.1
   H2O + Diphosphate → H+ + 2 Orthophosphate  (nucleus)

11. Peroxidase (Multiple Substrates), EC 1.11.1.7
   Hydrogen Peroxide + Methanol → Formaldehyde + 2 H2O  (cytoplasm)
   Genes: EPX or PRDX6
   Note: RS/TV (6/3/05) Peroxidases can act on a variety of substrates which are oxidized, not just methanol.

12. R Group Phosphotase 1, EC 3.1.6.8
   R Total + ATP + CoA → R Total Coenzyme A + AMP + Diphosphate  (cytoplasm)

13. R Group Phosphotase 2
   R Total 2 Position + ATP + CoA → R Total 2 Coenzyme A + AMP + Diphosphate  (cytoplasm)

14. R Group Phosphotase 3
   R Total 3 Position + ATP + CoA → R Total 3 Coenzyme A + AMP + Diphosphate  (cytoplasm)

15. Acetate:Coa Ligase (AMP-Forming), EC 6.2.1.1
   Acetate + ATP + H+ → Acetyl Adenylate + Diphosphate  (cytoplasm)
   Genes: ACSS2 or ACSS1

16. Acetyl Adenylate:Coa Ligase (AMP-Forming), EC 6.2.1.1
   Acetyl Adenylate + CoA → Acetyl Coenzyme A + AMP + H+  (cytoplasm)
   Genes: ACSS2 or ACSS1

17. Succinyl Coenzyme A:Glycine C-Succinyl-Transferase (Decarboxylating), EC 2.3.1.37
   Glycine + Succinyl Coenzyme A ⇌ 2-Amino-3-Oxoadipate + CoA  (mitochondrion)
   Genes: ALAS1 or ALAS2

18. Succinyl Coenzyme A:Glycine C-Succinyl-Transferase (Decarboxylating), EC 2.3.1.37
   2-Amino-3-Oxoadipate + H+ ⇌ 5-Amino-4-Oxopentanoate + CO2  (mitochondrion)
   Genes: ALAS1 or ALAS2

19. Citrate Hydro-Lyase, EC 4.2.1.4
   Citrate ⇌ Cis-Aconitate + H2O  (mitochondrion)
   Genes: ACO2 or ACO1

20. Propanoate:Coa Ligase (AMP-Forming) Ec:6.2.1.1 Ec:6.2.1.17, EC 1.5.1.3
   ATP + H+ + Propionate → Propinol Adenylate + Diphosphate  (cytoplasm)
   Genes: ACSS3 or ACSS2 or ACSS1

21. Propinol Adenylate:Coa Ligase (AMP-Forming) Ec:6.2.1.17 Ec:6.2.1.1
   Propinol Adenylate + CoA → AMP + H+ + Propanoyl Coenzyme A  (cytoplasm)
   Genes: ACSS3 or ACSS2 or ACSS1

22. Propanoate:Coa Ligase (AMP-Forming), EC 2.7.7.12
   ATP + H+ + Propionate → Propinol Adenylate + Diphosphate  (mitochondrion)
   Genes: ACSS3 or ACSS2 or ACSS1

23. Propinol Adenylate:Coa Ligase (AMP-Forming), EC 6.2.1.17
   Propinol Adenylate + CoA → AMP + H+ + Propanoyl Coenzyme A  (mitochondrion)
   Genes: ACSS3 or ACSS2 or ACSS1

24. D-Glyceraldehyde:NAD+ Oxidoreductase Ec:1.2.1.3
   D-Glyceraldehyde + H2O + NAD+ ⇌ D-Glycerate + 2 H+ + NADH  (cytoplasm)
   Genes: ALDH3A2 or ALDH2 or ALDH1B1 or ALDH9A1 or ALDH7A1

25. ATP:Sedoheptulose 7-Phosphate 1-Phosphotransferase, EC 2.7.1.11
   ATP + Sedoheptulose 7-Phosphate ⇌ Sedoheptulose 1,7-Bisphosphate + ADP + H+  (cytoplasm)
   Genes: PFKL

26. Sedoheptulose 1, 7-Bisphosphate D-Glyceraldehyde-3-Phosphate-Lyase Carbon Fixation, EC 4.1.2.13
   Sedoheptulose 1,7-Bisphosphate ⇌ Dihydroxyacetone Phosphate + D-Erythrose 4-Phosphate  (cytoplasm)
   Genes: ALDOC or ALDOB or ALDOA

27. UTP:Sedoheptulose 7-Phosphate 1-Phosphotransferase, EC 2.7.1.11
   Sedoheptulose 7-Phosphate + Uridine-5'-TrIphosphate ⇌ Sedoheptulose 1,7-Bisphosphate + H+ + Uridine Diphosphate  (cytoplasm)
   Genes: PFKL

28. Isocitrate:NADP+ Oxidoreductase (Decarboxylating) Ec:1.1.1.42
   Isocitric Acid + NADP+ ⇌ Oxalosuccinate + H+ + NADPH  (cytoplasm)
   Genes: IDH1 or IDH2

29. Oxalosuccinate:NADP+ Oxidoreductase (Decarboxylating) Ec:1.1.1.42
   Oxalosuccinate + H+ → 2-Oxoglutarate + CO2  (cytoplasm)
   Genes: IDH1

30. Isocitrate:NADP+ Oxidoreductase (Decarboxylating), EC 1.1.1.42
   Isocitric Acid + NADP+ → Oxalosuccinate + H+ + NADPH  (mitochondrion)
   Genes: IDH1 or IDH2

31. Oxalosuccinate:NADP+ Oxidoreductase (Decarboxylating), EC 1.1.1.42
   Oxalosuccinate + H+ → 2-Oxoglutarate + CO2  (mitochondrion)
   Genes: ((IDH3G) and (IDH3B) and (IDH3A)) or IDH1 or IDH2

32. Ec:1.1.1.42
   Isocitric Acid + NAD+ ⇌ Oxalosuccinate + H+ + NADH  (mitochondrion)
   Genes: ((IDH3G) and (IDH3B) and (IDH3A)) or IDH1 or IDH2

33. Isocitrate:NADP+ Oxidoreductase (Decarboxylating), EC 1.1.1.42
   Isocitric Acid + NADP+ ⇌ Oxalosuccinate + H+ + NADPH  (peroxisome)
   Genes: IDH1 or IDH2

34. Oxalosuccinate:NADP+ Oxidoreductase (Decarboxylating), EC 1.1.1.42
   Oxalosuccinate + H+ → 2-Oxoglutarate + CO2  (peroxisome)
   Genes: IDH1 or IDH2

35. Isocitrate Hydro-Lyase, EC 4.2.1.3
   Isocitric Acid → Cis-Aconitate + H2O  (mitochondrion)
   Genes: ACO2 or ACO1

36. Gentisate Aldehyde:NAD+ Oxidoreductase Tyrosine Metabolism, EC 1.2.1.29
   Gentisate Aldehyde + H2O + NAD+ ⇌ 2,5-Dihydroxybenzoate + 2 H+ + NADH  (cytoplasm)

37. CTP:D-Tagatose 6-Phosphate 1-Phosphotransferase, EC 2.7.1.11
   D-Tagatofuranose 6-Phosphate + Cytidine-5'-Triphosphate ⇌ D-Tagatofuranose 1,6-Bisphosphate + Cytidine-5'-DIphosphate + H+  (cytoplasm)
   Genes: PFKL

38. ITP:D-Tagatose 6-Phosphate 1-Phosphotransferase, EC 2.7.1.11
   D-Tagatofuranose 6-Phosphate + Iinosine-5'-Triphosphate ⇌ D-Tagatofuranose 1,6-Bisphosphate + H+ + Inosine-5'-Diphosphate  (cytoplasm)
   Genes: PFKL

39. Galactosylglycerol Galactohydrolase, EC 3.2.1.23
   Galactosylglycerol + H2O ⇌ D-Galactose + Glycerol  (extracellular)
   Genes: GLA

40. (S)-Methylmalonate Semialdehyde:NAD+ Oxidoreductase Valine, Leucine And Isoleucine Degradation, EC 1.2.1.3
   2-Methyl-3-Oxopropanoate + H2O + NAD+ ⇌ Methylmalonate + 2 H+ + NADH  (cytoplasm)
   Genes: ALDH3A2 or ALDH2 or ALDH1B1 or ALDH9A1 or ALDH7A1

41. 3-Ketolactose Galactohydrolase, EC 3.2.1.23
   3-Ketolactose + H2O → 3-Keto-Beta-D-Galactose + D-Glucose  (extracellular)
   Genes: GLB1

42. Uroporphyrinogen I Carboxy-Lyase, EC 4.1.1.37
   Uroporphyrinogeni + 4 H+ ⇌ 4 CO2 + Coproporphyrinogen I  (extracellular)
   Genes: UROD

43. Spontaneous Reaction, EC 1.5.1.20
   Thiosulfate + H2O → Hydrosulfide + 2 H+ + Sulfate  (cytoplasm)

44. Citrate Oxaloacetate-Lyase ( (Pro-3S)-Ch2Coo- ->Acetate), EC 4.1.3.6
   Citrate → Acetate + Oxaloacetate  (mitochondrion)

45. Acyl-CoA Oxidase, EC 1.3.3.6
   Butanoyl Coenzyme A + Ubiquinone-10 → Crotonoyl Coenzyme A + Ubiquinol-10  (mitochondrion)
   Genes: ACOX3 or ACOX1

46. Alcohol Dehydrogenase (NADP+), EC 1.1.1.2
   L-Gulonate + NADP+ ⇌ D-Glucuronate + H+ + NADPH  (cytoplasm)
   Genes: AKR1A1

47. 2',3'-Cyclic-Nucleotide 3'-Phosphodiesterase, EC 3.1.4.37
   2,3-Cyclic Uridine-5'-Monophosphate + H2O ⇌ 3-Uridine-5'-Monophosphate + H+  (extracellular)
   Genes: CNP

48. Catechol O-Methyltransferase, EC 2.1.1.6
   S-Adenosyl-L-Methionine + N-Benzoylglycinate → O-Methylhippurate + S-Adenosyl-L-Homocysteine + H+  (cytoplasm)

49. 3Alpha-Hydroxysteroid 3-Dehydrogenase (Si-Specific), EC 1.1.1.50
   5Alpha-Pregnane-3,20-Dione + H+ + NADH ⇌ Allopregnanolone + NAD+  (cytoplasm)

50. Steroid 21-Monooxygenase, EC 1.14.99.10
   Allopregnanolone + H+ + NADH + Oxygen → 21-Hydroxyallopregnanolone + H2O + NAD+  (cytoplasm)

51. NADPH:Quinone Reductase, EC 1.6.5.5
   Dopaminochrome + H+ + NADPH ⇌ Leukoaminochrome + NADP+  (cytoplasm)

52. Thioredoxin (Ubiquinone 10) Reductase (NADPH), EC 1.8.1.9
   H+ + NADPH + Ubiquinone-10 → NADP+ + Ubiquinol-10  (cytoplasm)
   Genes: TXNRD1
   Note: Xia et al, 2003, JBC, 2141-2146

53. Thioredoxin (Ubiquinone 10) Reductase (NADH), EC 1.8.1.9
   H+ + NADH + Ubiquinone-10 → NAD+ + Ubiquinol-10  (cytoplasm)
   Genes: TXNRD1
   Note: Xia et al, 2003, JBC, 2141-2146

54. Sterol O-Acyltransferase, EC 2.3.1.26
   Cholesterol + Palmitoyl Coenzyme A (N-C16:0 Coenzyme A) → Cholest-5-En-3Beta-Yl Hexadecanoate + CoA  (endoplasmic_reticulum)
   Genes: SOAT1 or SOAT2

55. Sterol Esterase, EC 3.1.1.13
   Cholest-5-En-3Beta-Yl Hexadecanoate + H2O → Cholesterol + H+ + Hexadecanoate (N-C16:0)  (endoplasmic_reticulum)
   Genes: LIPA or CEL

56. Sterol O-Acyltransferase, EC 2.3.1.26
   Cholesterol + Trans-Hexadec-2-Enoyl Coenzyme A → Cholest-5-En-3Beta-Yl (9Z-Hexadecenoate) + CoA  (endoplasmic_reticulum)
   Genes: SOAT1 or SOAT2

57. Sterol Esterase, EC 3.1.1.13
   Cholest-5-En-3Beta-Yl (9Z-Hexadecenoate) + H2O → Cholesterol + H+ + Hexadecenoate (N-C16:1)  (endoplasmic_reticulum)
   Genes: LIPA or CEL

58. Sterol O-Acyltransferase, EC 2.3.1.26
   Cholesterol + Stearoyl Coenzyme A (N-C18:0 Coenzyme A) → Cholest-5-En-3Beta-Yl Octadecanoate + CoA  (endoplasmic_reticulum)
   Genes: SOAT1 or SOAT2

59. Sterol Esterase, EC 3.1.1.13
   Cholest-5-En-3Beta-Yl Octadecanoate + H2O → Cholesterol + H+ + Octadecanoate (N-C18:0)  (endoplasmic_reticulum)
   Genes: LIPA or CEL

60. Sterol O-Acyltransferase, EC 2.3.1.26
   Cholesterol + Octadecenoyl Coenzyme A (N-C18:1 Coenzyme A) → Cholest-5-En-3B-Yl (9Z-Octadecenoate) + CoA  (endoplasmic_reticulum)
   Genes: SOAT1 or SOAT2

61. Sterol Esterase, EC 3.1.1.13
   Cholest-5-En-3B-Yl (9Z-Octadecenoate) + H2O → Cholesterol + H+ + Octadecenoate (N-C18:1)  (endoplasmic_reticulum)
   Genes: LIPA or CEL

62. Sterol O-Acyltransferase, EC 2.3.1.26
   Cholesterol + Linoleic Coenzyme A → Cholest-5-En-3Beta-Yl (9Z,12Z-Octadecadienoate) + CoA  (endoplasmic_reticulum)
   Genes: SOAT1 or SOAT2

63. Sterol Esterase, EC 3.1.1.13
   Cholest-5-En-3Beta-Yl (9Z,12Z-Octadecadienoate) + H2O → Cholesterol + H+ + Linoleate  (endoplasmic_reticulum)
   Genes: LIPA or CEL

64. Sterol O-Acyltransferase, EC 2.3.1.26
   Cholesterol + Gamma-Linolenoyl Coenzyme A → Cholest-5-En-3Beta-Yl (9Z,12Z,15Z-Octadecatrienoate) + CoA  (endoplasmic_reticulum)
   Genes: SOAT1 or SOAT2

65. Sterol Esterase, EC 3.1.1.13
   Cholest-5-En-3Beta-Yl (9Z,12Z,15Z-Octadecatrienoate) + H2O → Cholesterol + H+ + Alpha-Linolenate  (endoplasmic_reticulum)
   Genes: LIPA or CEL

66. Sterol O-Acyltransferase, EC 2.3.1.26
   Cholesterol + Gamma-Linolenoyl Coenzyme A → Cholesterol-Ester-Gamma-Lin + CoA  (endoplasmic_reticulum)
   Genes: SOAT1 or SOAT2

67. Sterol Esterase, EC 3.1.1.13
   Cholesterol-Ester-Gamma-Lin + H2O → Cholesterol + H+ + Gamma-Linolenate  (endoplasmic_reticulum)
   Genes: LIPA or CEL

68. Sterol O-Acyltransferase, EC 2.3.1.26
   Arachidonoyl Coenzyme A + Cholesterol → Cholest-5-En-3Beta-Yl (5Z,8Z,11Z,14Z-Eicosatetraenoate) + CoA  (endoplasmic_reticulum)
   Genes: SOAT1 or SOAT2

69. Sterol Esterase, EC 3.1.1.13
   Cholest-5-En-3Beta-Yl (5Z,8Z,11Z,14Z-Eicosatetraenoate) + H2O → Arachidonate + Cholesterol + H+  (endoplasmic_reticulum)
   Genes: LIPA or CEL

Boundary reactions, extracellular, leaves the system: (12S)-12-hydroxyheptadeca-5,8,10-trienoic acid (12S-HHT); 5-S-Cysteinyldopa; 5-S-Glutathionyl-L-Dopa; Galactosyl Glucosyl Ceramide; Nicotinamide Adenine Dinucleotide - Reduced; 1-Phosphatidyl-1D-Myo-Inositol.

Subsystem: Miscellaneous